# De Novo Triacylglycerol Biosynthesis TG(18:2(9Z,12Z)/20:3(5Z,8Z,11Z)/24:1(15Z)) (SMP0075519, PW076535)

Organism: Bos taurus
Category: Metabolic

## Summary
A triglyceride (TG, triacylglycerol, TAG, or triacylglyceride) is an ester derived from glycerol and three fatty acids. Triglycerides are the main constituents of body fat in humans and other animals, as well as vegetable fat. They are also present in the blood to enable the bidirectional transference of adipose fat and blood glucose from the liver, and are a major component of human skin oils (Wikipedia). De novo biosynthesis of triglycerides is also known as the phosphatidic acid pathway, and it is mainly associated with the liver and adipose tissue. All membrane-localized enzymes are coloured dark green in the image. First, dihydroxyacetone phosphate (or glycerone phosphate) from glycolysis is used by the cytosolic enzyme glycerol-3-phosphate dehydrogenase [NAD(+)] to synthesize sn-glycerol 3-phosphate. Second, the mitochondrial outer membrane enzyme glycerol-3-phosphate acyltransferase esterifies an acyl-group to the sn-1 position of sn-glycerol 3-phosphate to form 1-acyl-sn-glycerol 3-phosphate (lysophosphatidic acid or LPA). The next three steps are localized to the endoplasmic reticulum membrane. The enzyme 1-acyl-sn-glycerol-3-phosphate acyltransferase converts LPA into phosphatidic acid (1,2-diacyl-sn-glycerol 3-phosphate) by esterifying an acyl-group to the sn-2 position of the glycerol backbone. Next, magnesium-dependent phosphatidate phosphatase catalyzes the conversion of phosphatidic acid into diacylglycerol. Last, the enzyme diacylglycerol O-acyltransferase synthesizes triacylglycerol from diacylglycerol and a fatty acyl-CoA.

## Reactions and transport
1. NADH + Dihydroxyacetone phosphate + Hydrogen Ion => NAD + Glycerol 3-phosphate; enzyme: Glycerol-3-phosphate dehydrogenase [NAD(+)], cytoplasmic (GPD1)
2. Linoleoyl-CoA + Glycerol 3-phosphate => Coenzyme A + LPA(18:2(9Z,12Z)/0:0); enzyme: Dihydroxyacetone phosphate acyltransferase (GNPAT)
3. Transport: LPA(18:2(9Z,12Z)/0:0) [Mitochondrial Outer Membrane] => LPA(18:2(9Z,12Z)/0:0) [Endoplasmic Reticulum Membrane]
4. LPA(18:2(9Z,12Z)/0:0) + Meadoyl-CoA => Coenzyme A + PA(18:2(9Z,12Z)/20:3(5Z,8Z,11Z)); enzyme: 1-acyl-sn-glycerol-3-phosphate acyltransferase alpha (AGPAT1)
5. Water + PA(18:2(9Z,12Z)/20:3(5Z,8Z,11Z)) => Phosphate + DG(18:2(9Z,12Z)/20:3(5Z,8Z,11Z)/0:0); enzyme: Lipin 1 (LPIN1)
6. Nervonoyl-CoA + DG(18:2(9Z,12Z)/20:3(5Z,8Z,11Z)/0:0) => Coenzyme A + TG(18:2(9Z,12Z)/20:3(5Z,8Z,11Z)/24:1(15Z)); enzyme: Diacylglycerol O-acyltransferase 1 (DGAT1)

## Linked pathways
Glycolysis via Dihydroxyacetone phosphate

## Proteins
Glycerol-3-phosphate dehydrogenase [NAD(+)], cytoplasmic (GPD1, Q5EA88); Dihydroxyacetone phosphate acyltransferase (GNPAT, A4IF87); Lipin 1 (LPIN1, E1BPE8); Diacylglycerol O-acyltransferase 1 (DGAT1, Q8MK44); 1-acyl-sn-glycerol-3-phosphate acyltransferase alpha (AGPAT1, Q95JH2)

## Metabolites
Coenzyme A; DG(18:2(9Z,12Z)/20:3(5Z,8Z,11Z)/0:0); Dihydroxyacetone phosphate; Glycerol 3-phosphate; Hydrogen Ion; LPA(18:2(9Z,12Z)/0:0); Linoleoyl-CoA; Meadoyl-CoA; NAD; NADH; Nervonoyl-CoA; PA(18:2(9Z,12Z)/20:3(5Z,8Z,11Z)); Phosphate; TG(18:2(9Z,12Z)/20:3(5Z,8Z,11Z)/24:1(15Z)); Water

## References
PMID 8944226